glycolysis III (from glucose) in an organism or community that the file does not name
Subsystem of Generated by homology with MetaCyc database (JunGeng/Microbiota-D3), a genome-scale metabolic model of an organism or community that the file does not name. It holds 10 reactions and 18 genes.

reaction | equation | compartment | EC | gene rule | PMID
GLUCOKIN-RXN: glucokinase;alpha-D-glucopyranose 6-kinase;ATP:D-glucose 6-phosphotransferase;hexokinase | ATP + D-Glucose → ADP + D-glucose-6-phosphate + H+ | system | 2.7.1.1, 2.7.1.2 | WP_002574528.1 or WP_002576605.1 or WP_002577558.1 | -
PGLUCISOM-RXN: phosphohexose isomerase;phosphoglucose isomerase;glucose-6-phosphate isomerase;Glucose-6-phosphate isomerase;glucose 6-phosphate isomerase | D-glucose-6-phosphate ⇌ beta-D-fructofuranose 6-phosphate | system | 5.3.1.9 | WP_002566351.1 | -
6PFRUCTPHOS-RXN: 6-phosphofructokinase;6-phosphofructose kinase | ATP + beta-D-fructofuranose 6-phosphate → ADP + beta-D-fructose 1,6-bisphosphate + H+ | system | 2.7.1.11 | WP_002564617.1 or WP_002565848.1 | -
F16ALDOLASE-RXN: fructose-bisphosphate aldolase;fructose-1,6-bisphosphate aldolase;D-fructose-1,6-bisphosphate D-glyceraldehyde-3-phosphate-lyase (glycerone-phosphate-forming);fructose bisphosphate aldolase;D-fructose 1,6-bisphosphate aldolase | beta-D-fructose 1,6-bisphosphate ⇌ glycerone phosphate + D-glyceraldehyde 3-phosphate | system | 4.1.2.13 | WP_002570678.1 or WP_002574189.1 or WP_002576541.1 | -
TRIOSEPISOMERIZATION-RXN: triose phosphate isomerase;D-glyceraldehyde-3-phosphate aldose-ketose-isomerase;triosephosphate isomerase;triose-phosphate isomerase | D-glyceraldehyde 3-phosphate ⇌ glycerone phosphate | system | 5.3.1.1 | WP_002574025.1 or WP_002574026.1 or WP_002576276.1 | -
GAPOXNPHOSPHN-RXN: glyceraldehyde-3-phosphate dehydrogenase;NAD-dependent glyceraldehyde-3-phosphate dehydrogenase;NAD+-dependent glyceraldehyde-3-phosphate dehydrogenase;glyceraldehyde 3-phosphate dehydrogenase | D-glyceraldehyde 3-phosphate + NAD+ + phosphate ⇌ 3-phospho-D-glyceroyl-phosphate + NADH + H+ | system | 1.2.1.12 | WP_002574024.1 | -
PHOSGLYPHOS-RXN: phosphoglycerate kinase;3-phosphoglycerate kinase | ATP + 3-phospho-D-glycerate ⇌ ADP + 3-phospho-D-glyceroyl-phosphate | system | 2.7.2.3 | WP_002574025.1 | -
3PGAREARR-RXN: 2,3-bisphosphoglycerate-independent phosphoglycerate mutase;2,3-bisphosphoglycerate-dependent phosphoglycerate mutase;cofactor-independent phosphoglycerate mutase | 2-phospho-D-glycerate ⇌ 3-phospho-D-glycerate | system | 5.4.2.12 | WP_002569861.1 or WP_002574027.1 or WP_002574364.1 | -
2PGADEHYDRAT-RXN: enolase;phosphoglycerate enolase;phosphopyruvate hydratase | 2-phospho-D-glycerate ⇌ phosphoenolpyruvate + H2O | system | 4.2.1.11 | WP_002575625.1 | -
PEPDEPHOS-RXN: pyruvate kinase | ADP + phosphoenolpyruvate + H+ → ATP + pyruvate | system | 2.7.1.40 | WP_002567945.1 | -